One subsystem of Lactobacillus fermentum strain LAC FRN-92 (Tjmoutinho/Lactobacillus), a genome-scale metabolic model of Limosilactobacillus fermentum: 11 reactions and 13 genes.
The model file names no subsystems; reactions are grouped by the subsystem or pathway that their identifiers have in BiGG, VMH, KEGG or MetaCyc, so a group may be only a fragment of its pathway.

1. Succinate-semialdehyde:NADP+ oxidoreductase, EC 1.2.1.16, 1.2.1.79
   H2O + NADP + 4-Oxobutanoate => NADPH + Succinate + 2 H+  (cytosol)
   Genes: 1613_._136_._peg_._846

2. N-Acetyl-L-aspartate amidohydrolase, EC 3.5.1.15
   H2O + N-Acetyl-L-aspartate <=> Acetate + L-Aspartate  (cytosol)
   Genes: 1613_._136_._peg_._1781

3. L-aspartate:L-glutamine amido-ligase (AMP-forming), EC 6.3.5.4
   H2O + ATP + L-Aspartate + L-Glutamine => PPi + AMP + L-Glutamate + 2 H+ + L-Asparagine  (cytosol)
   Genes: 1613_._136_._peg_._1104

4. L-Glutamate:ammonia ligase (ADP-forming), EC 6.3.1.2
   ATP + NH3 + L-Glutamate => ADP + Phosphate + L-Glutamine + H+  (cytosol)
   Genes: 1613_._136_._peg_._401

5. L-Aspartate:2-oxoglutarate aminotransferase, EC 2.6.1.1
   2-Oxoglutarate + L-Aspartate <=> L-Glutamate + Oxaloacetate  (cytosol)
   Genes: 1613_._136_._peg_._1525 or 1613_._136_._peg_._575 or 1613_._136_._peg_._65 or 1613_._136_._peg_._680

6. L-Aspartate:ammonia ligase (AMP-forming), EC 6.3.1.1, 6.3.5.4
   ATP + NH3 + L-Aspartate => PPi + AMP + 2 H+ + L-Asparagine  (cytosol)
   Genes: 1613_._136_._peg_._165

7. L-Citrulline:L-aspartate ligase (AMP-forming), EC 6.3.4.5
   ATP + L-Aspartate + Citrulline <=> PPi + AMP + 2 H+ + L-Argininosuccinate  (cytosol)
   Genes: 1613_._136_._peg_._1240

8. 2-(Nomega-L-arginino)succinate arginine-lyase (fumarate-forming), EC 4.3.2.1
   L-Argininosuccinate <=> L-Arginine + Fumarate  (cytosol)
   Genes: 1613_._136_._peg_._1239

9. L-Alanine:glyoxylate aminotransferase, EC 2.6.1.44
   L-Alanine + Glyoxalate <=> Pyruvate + Glycine  (cytosol)
   Genes: 1613_._136_._peg_._774 and 1613_._136_._peg_._774

10. Succinate-semialdehyde:NAD+ oxidoreductase, EC 1.2.1.16, 1.2.1.24
   H2O + NAD + 4-Oxobutanoate => NADH + Succinate + 2 H+  (cytosol)
   Genes: 1613_._136_._peg_._846

11. Carbon-dioxide:ammonia ligase (ADP-forming,carbamate-phosphorylating), EC 6.3.4.16, 6.3.4.16-
   H2O + 2 ATP + CO2 + NH3 <=> 2 ADP + Phosphate + 3 H+ + Carbamoylphosphate  (cytosol)
   Genes: 1613_._136_._peg_._752

Genes: 1613_._136_._peg_._846, 1613_._136_._peg_._1104, 1613_._136_._peg_._1239, 1613_._136_._peg_._1781, 1613_._136_._peg_._165, 1613_._136_._peg_._774, 1613_._136_._peg_._401, 1613_._136_._peg_._752, 1613_._136_._peg_._1525, 1613_._136_._peg_._575, 1613_._136_._peg_._65, 1613_._136_._peg_._680, 1613_._136_._peg_._1240

Subsystem: Alanine, aspartate and glutamate metabolism